52226.0 (lanl/friendlyNets): Alanine, aspartate and glutamate metabolism
Organism: Mitsuokella multacida
13 reactions and 19 genes.
The model file names no subsystems; reactions are grouped by the subsystem or pathway that their identifiers have in BiGG, VMH, KEGG or MetaCyc, so a group may be only a fragment of its pathway.

reaction | equation | compartment | EC | gene rule | PMID
Carbon-dioxide:ammonia ligase (ADP-forming,carbamate-phosphorylating) | H2O + 2 ATP + CO2 + NH3 -> Carbamoylphosphate + 2 ADP + Phosphate + 3 H+ | cytosol | 6.3.4.16, 6.3.4.16- | WP_118175535.1 | -
2-(Nomega-L-arginino)succinate arginine-lyase (fumarate-forming) | L-Argininosuccinate <-> L-Arginine + Fumarate | cytosol | 4.3.2.1 | WP_118174378.1 | -
L-Aspartate ammonia-lyase | L-Aspartate <-> NH3 + Fumarate | cytosol | 3.5.1.38, 4.3.1.1 | WP_118175922.1 | -
L-glutamine:D-fructose-6-phosphate isomerase (deaminating) | L-Glutamine + D-fructose-6-phosphate <-> L-Glutamate + D-Glucosamine phosphate | cytosol | 2.6.1.16 | WP_118176879.1 | -
L-Glutamate:ammonia ligase (ADP-forming) | ATP + NH3 + L-Glutamate -> ADP + Phosphate + L-Glutamine + H+ | cytosol | 6.3.1.2 | WP_005842399.1 | -
L-Glutamine amidohydrolase | H2O + L-Glutamine -> NH3 + L-Glutamate | cytosol | 3.5.1.2, 3.5.1.38, 6.3.5.4 | WP_118174309.1 or WP_118174311.1 or WP_270348041.1 | -
L-Glutamate:NADP+ oxidoreductase (deaminating) | H2O + NADP + L-Glutamate <-> NADPH + NH3 + 2-Oxoglutarate + H+ | cytosol | 1.4.1.3, 1.4.1.4 | WP_118175443.1 or WP_118175952.1 or WP_036378502.1 | -
L-Aspartate:2-oxoglutarate aminotransferase | 2-Oxoglutarate + L-Aspartate <-> L-Glutamate + Oxaloacetate | cytosol | 2.6.1.1 | WP_118175393.1 or WP_118174353.1 or WP_040635293.1 or WP_118176840.1 or WP_118174353.1 or WP_040635293.1 | -
L-Glutamate:NADP+ oxidoreductase (transaminating) | NADP + 2 L-Glutamate <-> NADPH + 2-Oxoglutarate + L-Glutamine + H+ | cytosol | 1.4.1.13 | WP_118175952.1 and WP_036378502.1 | -
aspartate racemase | L-Aspartate <-> D-Aspartate | cytosol | 5.1.1.13 | WP_118175719.1 | -
L-Citrulline:L-aspartate ligase (AMP-forming) | Citrulline + ATP + L-Aspartate -> PPi + AMP + 2 H+ + L-Argininosuccinate | cytosol | 6.3.4.5 | WP_005839741.1 | -
L-Asparagine amidohydrolase | L-Asparagine + H2O -> NH3 + L-Aspartate | cytosol | 3.5.1.1, 3.5.1.38 | WP_270347944.1 or WP_118176433.1 | -
L-Aspartate:ammonia ligase (AMP-forming) | ATP + NH3 + L-Aspartate -> PPi + AMP + 2 H+ + L-Asparagine | cytosol | 6.3.1.1, 6.3.5.4 | - | -

Genes: WP_118174378.1, WP_118176879.1, WP_118175719.1, WP_005842399.1, WP_118175535.1, WP_118174309.1, WP_118174311.1, WP_270348041.1, WP_118175443.1, WP_118175952.1, WP_036378502.1, WP_118175393.1, WP_118174353.1, WP_040635293.1, WP_118176840.1, WP_005839741.1, WP_270347944.1, WP_118176433.1, WP_118175922.1